CoA synthesis in Streptococcus mutans TCI 116
Subsystem of AGORA2 Streptococcus mutans TCI 116, a genome-scale metabolic model of Streptococcus mutans TCI 116, version 2.01. It holds 11 reactions and 13 genes.

- apoprotein + CoA → acyl carrier protein + H+ + adenosine 3,5-bismonophosphate(4-) in the cytosol. acyl-carrier protein synthase (EC 2.7.8.7), encoded by K5W_RS0108235.
- ATP + (R)-Pantothenate → D-4-Phosphopantothenate + ADP + H+ in the cytosol. Pantothenate Kinase (EC 2.7.1.33), encoded by K5W_RS0105075 or K5W_RS0105075.
- D-4-Phosphopantothenate + ATP + L-cysteine → N-((R)-4-Phosphopantothenoyl)-L-cysteine + AMP + H+ + Diphosphate in the cytosol. Phosphopantothenate-Cysteine Ligase (EC 6.3.2.-, 6.3.2.5), encoded by K5W_RS0104835.
- N-((R)-4-Phosphopantothenoyl)-L-cysteine + H+ → CO2 + Pantetheine 4-phosphate in the cytosol. Phosphopantothenoylcysteine Decarboxylase (EC 4.1.1.36), encoded by K5W_RS0104835 and (K5W_RS0104840 or coaC).
- ATP + H+ + Pantetheine 4-phosphate → Dephospho-CoA + Diphosphate in the cytosol. Phosphopantetheine Adenylyltransferase (Ec 2.7.7.3), encoded by WP_002262038.1 or K5W_RS0102290.
- ATP + Dephospho-CoA → ADP + CoA + H+ in the cytosol. Dephospho Coenzyme A Kinase (EC 2.7.1.24), encoded by K5W_RS0107300 or WP_002310474.1.
- ATP + pantetheine ⇌ ADP + H+ + Pantetheine 4-phosphate in the cytosol. ATP:Pantothenate 4-Phosphotransferase (EC 2.7.1.33), encoded by K5W_RS0105075.
- D-4-Phosphopantothenate + CTP + L-cysteine → N-((R)-4-Phosphopantothenoyl)-L-cysteine + CMP + H+ + Diphosphate in the cytosol. (R)-4-Phosphopantothenate:L-Cysteine Ligase Ec:6.3.2.5, encoded by K5W_RS0104835.
- 2-Dehydropantoate ⇌ 3-methyl-2-oxobutanoate + formaldehyde in the cytosol. 2 dehydropantoate formaldehyde lyase 3 methyl 2 oxobutanoate forming, encoded by K5W_RS0100205.
- 3-methyl-2-oxobutanoate + H2O + 5,10-Methylenetetrahydrofolate → 2-Dehydropantoate + 5,6,7,8-Tetrahydrofolate in the cytosol. 3-methyl-2-oxobutanoate hydroxymethyltransferase (EC 2.1.2.11), encoded by K5W_RS0100205.
- 2-Dehydropantoate + H+ + NADPH ⇌ NADP+ + (R)-Pantoate in the cytosol. 2 dehydropantoate 2 reductase (EC 1.1.1.169), encoded by (K5W_RS0100965 or ilvC) or WP_002263532.1 or WP_002263532.1.